One subsystem of Prevotella_pallens_ATCC_700821 (opencobra/cobratoolbox), a genome-scale metabolic model of Prevotella pallens ATCC 700821: 8 reactions and 8 genes.

1. 3-deoxy-D-arabino-heptulosonate 7-phosphate synthetase, EC 2.5.1.54
   H2O + D-Erythrose 4-phosphate + Phosphoenolpyruvate -> phosphate + 2-Dehydro-3-deoxy-D-arabino-heptonate 7-phosphate  (cytosol)
   Genes: g.28900.CDS.660 and unknown genes

2. 3-dehydroquinate synthase, EC 4.2.3.4
   2-Dehydro-3-deoxy-D-arabino-heptonate 7-phosphate -> phosphate + 3-Dehydroquinate  (cytosol)
   Genes: g.28900.CDS.1866

3. 3-dehydroquinate dehydratase, irreversible, EC 4.2.1.10
   3-Dehydroquinate -> H2O + 3-Dehydroshikimate  (cytosol)
   Genes: g.28900.CDS.260

4. shikimate dehydrogenase, EC 1.1.1.25, 1.1.1.282
   H+ + NADPH + 3-Dehydroshikimate <-> NADP+ + Shikimate  (cytosol)
   Genes: g.28900.CDS.1817

5. shikimate kinase, EC 2.7.1.71
   ATP + Shikimate -> H+ + ADP + Shikimate 5-phosphate  (cytosol)
   Genes: 997353.4.peg.1517

6. 3-phosphoshikimate 1-carboxyvinyltransferase, EC 2.5.1.19
   Phosphoenolpyruvate + Shikimate 5-phosphate <-> phosphate + 5-O-(1-Carboxyvinyl)-3-phosphoshikimate  (cytosol)
   Genes: 997353.4.peg.825

7. chorismate synthase, EC 4.2.3.5
   5-O-(1-Carboxyvinyl)-3-phosphoshikimate -> phosphate + chorismate  (cytosol)
   Genes: 997353.4.peg.1579

8. chorismate mutase, EC 5.4.99.5
   chorismate -> Prephenate  (cytosol)
   Genes: 997353.4.peg.903

Subsystem: Phenylalanine metabolism